521097.5 (emmamglass/Bacterial_Pathogens_GENRE_Database): Pentose phosphate pathway
Organism: Capnocytophaga ochracea DSM 7271
13 reactions and 12 genes.
The model file names no subsystems; reactions are grouped by the subsystem or pathway that their identifiers have in BiGG, VMH, KEGG or MetaCyc, so a group may be only a fragment of its pathway.
Gene identifiers with a prefix, such as scou:SCORR_v1c07590, appear to be sequence matches in KEGG and can belong to other species.

1. Phosphoglucomutase, EC 5.4.2.2, 5.4.2.7
   Ribose 1-phosphate <=> alpha-D-Ribose 5-phosphate  (cytosol)
   Genes: scou:SCORR_v1c07590 or capn:CBG49_11700

2. Transketolase, EC 2.2.1.1
   D-Xylulose5-phosphate + alpha-D-Ribose 5-phosphate <=> Sedoheptulose7-phosphate + Glyceraldehyde3-phosphate  (cytosol)
   Genes: coc:Coch_2019 or coc:Coch_1576

3. 2-Deoxy-D-Ribose-5-Phosphate Acetaldehyde-Lyase (D-Glyceraldehyde-3-Phosphate-Forming), EC 4.1.2.4
   deoxyribose-5-phosphate <=> Acetaldehyde + Glyceraldehyde3-phosphate  (cytosol)
   Genes: coc:Coch_1452

4. D-Fructose 6-phosphate:D-glyceraldehyde-3-phosphate glycolaldehyde transferase, EC 2.2.1.1
   D-Xylulose5-phosphate + D-Erythrose4-phosphate <=> Glyceraldehyde3-phosphate + 6-O-phosphonato-beta-D-fructofuranose  (cytosol)
   Genes: coc:Coch_2019 or coc:Coch_1576

5. Transaldolase, EC 2.2.1.2
   Glyceraldehyde3-phosphate + Sedoheptulose7-phosphate <=> D-fructose-6-phosphate + D-Erythrose4-phosphate  (cytosol)
   Genes: coc:Coch_0499

6. D-Glucono-1,5-lactone lactonohydrolase, EC 3.1.1.17
   Gluconolactone + H2O <=> GLCN + H+  (cytosol)
   Genes: add:HUW48_06260

7. Ribokinase, EC 2.7.1.15
   D-Ribose + ATP <=> ADP + H+ + ribose-5-phosphate  (cytosol)
   Genes: gqu:AWC35_12475

8. 5-phosphoribose isomerase, EC 5.3.1.6
   ribose-5-phosphate <=> D-Ribulose5-phosphate  (cytosol)
   Genes: coc:Coch_0792

9. Erythrose-4-Phosphate Epimerase, EC 5.1.3.1
   D-Ribulose5-phosphate <=> D-Xylulose5-phosphate  (cytosol)
   Genes: coc:Coch_0333

10. 5-phosphoribose pyrophosphorylase, EC 2.7.6.1
   ATP + ribose-5-phosphate <=> AMP + H+ + PRPP  (cytosol)
   Genes: coc:Coch_1817

11. 6-Phosphogluconolactonase, EC 3.1.1.31
   6-phospho-D-glucono-1-5-lactone + H2O <=> 6-Phospho-D-gluconate + H+  (cytosol)
   Genes: coc:Coch_0450

12. 2-Deoxy-D-ribose 1-phosphate 1,5-phosphomutase, EC 5.4.2.7
   deoxyribose-1-phosphate <=> deoxyribose-5-phosphate  (cytosol)

13. Deoxyribokinase, EC 2.7.1.15
   ADP + H+ + deoxyribose-5-phosphate <=> Thyminose + ATP  (cytosol)
   Genes: gqu:AWC35_12475

Genes: scou:SCORR_v1c07590, capn:CBG49_11700, coc:Coch_0792, coc:Coch_1452, add:HUW48_06260, gqu:AWC35_12475, coc:Coch_2019, coc:Coch_1576, coc:Coch_0333, coc:Coch_0499, coc:Coch_1817, coc:Coch_0450